Pyrimidine synthesis in Burkholderia cepacia GG4
Subsystem of AGORA 1.03 Burkholderia cepacia GG4, a genome-scale metabolic model of Burkholderia cepacia GG4. It holds 12 reactions and 19 genes.

1. Carbamoyl-Phosphate Synthase (Glutamine-Hydrolysing), EC 6.3.5.5
   2 ATP + L-glutamine + H2O + Bicarbonate => 2 ADP + Carbamoyl phosphate + L-glutamate(1-) + 2 H+ + phosphate  (cytosol)
   Genes: 1009846.3.peg.2255 or 1009846.3.peg.2257

2. aspartate carbamoyltransferase, EC 2.1.3.2
   L-aspartate(1-) + Carbamoyl phosphate => N-Carbamoyl-L-aspartate + H+ + phosphate  (cytosol)
   Genes: 1009846.3.peg.2770 or 1009846.3.peg.3797

3. Dihydroorotase, EC 3.5.2.3
   (S)-dihydroorotate + H2O <=> N-Carbamoyl-L-aspartate + H+  (cytosol)
   Genes: 1009846.3.peg.2769 or 1009846.3.peg.2971

4. CTP Synthase (Glutamine), EC 6.3.4.2
   ATP + L-glutamine + H2O + UTP => ADP + CTP + L-glutamate(1-) + 2 H+ + phosphate  (cytosol)
   Genes: 1009846.3.peg.1383

5. dihydoorotic acid dehydrogenase (quinone8)
   (S)-dihydroorotate + Ubiquinone-8 => Orotate + Ubiquinol-8  (cytosol)
   Genes: g.23290.CDS.2900

6. Orotidine-5-phosphate pyrophosphate phosphoribosyltransferase
   Orotate + 5-Phospho-alpha-D-ribose 1-diphosphate => Orotidine 5-phosphate + Diphosphate  (cytosol)
   Genes: 1009846.3.peg.236

7. Orotidine-5-Phosphate Decarboxylase, EC 4.1.1.23
   H+ + Orotidine 5-phosphate => CO2 + UMP  (cytosol)
   Genes: 1009846.3.peg.3026

8. dihydroorotic acid (menaquinone-8)
   (S)-dihydroorotate + Menaquinone 8 => Menaquinol 8 + Orotate  (cytosol)
   Genes: g.23290.CDS.2900

9. Fumarate dependent DHORD, EC 1.3.98.1
   (S)-dihydroorotate + Fumarate => Orotate + Succinate  (cytosol)
   Genes: 1009846.3.peg.1959

10. thymidine kinase GTPThymidine
   GTP + Thymidine => dTMP + GDP + H+  (cytosol)

11. Uridine Kinase (ATP:Uridine), EC 2.7.1.213, 2.7.1.48
   ATP + Uridine => ADP + H+ + UMP  (cytosol)

12. yUMP synthetase
   alpha-D-Ribose 5-phosphate + uracil <=> H2O + Pseudouridine 5-phosphate  (cytosol)
   Genes: (g.23290.CDS.2294 and (g.23290.CDS.5767 or g.23290.CDS.1413 or g.23290.CDS.939)) or (unknown gene and g.23290.CDS.1339 and unknown gene and g.23290.CDS.1147 and g.23290.CDS.2334 and g.23290.CDS.2215)